One subsystem of 729.0 (lanl/friendlyNets), a genome-scale metabolic model of Parahaemophilus parainfluenzae: 17 reactions and 10 genes.
The model file names no subsystems; reactions are grouped by the subsystem or pathway that their identifiers have in BiGG, VMH, KEGG or MetaCyc, so a group may be only a fragment of its pathway.

1. acetyl-CoA:L-serine O-acetyltransferase, EC 2.3.1.30
   Acetyl-CoA + L-Serine → CoA + O-Acetyl-L-serine  (cytosol)
   Genes: WP_049355629.1

2. O3-acetyl-L-serine:hydrogen-sulfide 2-amino-2-carboxyethyltransferase, EC 2.5.1.47, 2.5.1.65
   H2S + O-Acetyl-L-serine → Acetate + L-Cysteine  (cytosol)
   Genes: WP_128786767.1

3. O-Acetyl-L-homoserine succinate-lyase (adding cysteine), EC 2.5.1.48
   L-Cysteine + O-Acetyl-L-homoserine ⇌ Acetate + H+ + Cystathionine  (cytosol)
   Genes: WP_128788028.1

4. RXN-721
   L-Cysteine + O-Acetyl-L-homoserine ⇌ (2R)-2-azaniumyl-4-{[(2R)-2-azaniumyl-2-carboxylatoethyl]sulfanyl}butanoate + Acetate + H+  (cytosol)
   Genes: WP_128788028.1

5. O-Succinyl-L-homoserine succinate-lyase (adding cysteine), EC 2.5.1.48, 4.2.99.9
   L-Cysteine + O-Succinyl-L-homoserine ⇌ Succinate + H+ + (2R)-2-azaniumyl-4-{[(2R)-2-azaniumyl-2-carboxylatoethyl]sulfanyl}butanoate  (cytosol)
   Genes: WP_128788028.1

6. L-Cysteine:2-oxoglutarate aminotransferase, EC 2.6.1.1, 2.6.1.3
   2-Oxoglutarate + L-Cysteine ⇌ Mercaptopyruvate + L-Glutamate  (cytosol)
   Genes: WP_128787334.1

7. L-cysteine:NAD+ oxidoreductase, EC 1.8.1.6
   NAD + 2 L-Cysteine → NADH + H+ + L-Cystine  (cytosol)

8. Methylthioadenosine methylthioribohydrolase, EC 3.2.2.16, 3.2.2.9
   5-Methylthioadenosine + H2O ⇌ Adenine + 5-Methylthio-D-ribose  (cytosol)
   Genes: WP_128787377.1 and WP_128787377.1

9. S-Adenosyl-L-homocysteine homocysteinylribohydrolase, EC 3.2.2.9
   H2O + S-Adenosyl-homocysteine ⇌ Adenine + S-Ribosylhomocysteine  (cytosol)
   Genes: WP_128787377.1

10. O4-succinyl-L-homoserine:hydrogen sulfide S-(3-amino-3-carboxypropyl)transferase, EC 2.5.1.-, 2.5.1.48
   O-Succinyl-L-homoserine + H2S → Succinate + Homocysteine  (cytosol)
   Genes: WP_128788028.1

11. 5-Methyltetrahydropteroyltri-L-glutamate:L-homocysteine S-methyltransferase, EC 2.1.1.14
   Homocysteine + 5-Methyltetrahydropteroyltri-L-glutamate ⇌ L-Methionine + Tetrahydropteroyltri-L-glutamate  (cytosol)
   Genes: WP_128787315.1

12. ATP:L-methionine S-adenosyltransferase, EC 2.5.1.6
   H2O + ATP + L-Methionine → Phosphate + PPi + S-Adenosyl-L-methionine + H+  (cytosol)
   Genes: WP_049356667.1

13. L-methionine:oxidized-thioredoxin S-oxidoreductase, EC 1.8.4.13, 1.8.4.14
   H2O + L-Methionine + trdox ⇌ L-Methionine S-oxide + trdrd  (cytosol)
   Genes: WP_049357116.1

14. 5-Methyltetrahydrofolate:L-homocysteine S-methyltransferase, EC 2.1.1.13
   Homocysteine + 5-Methyltetrahydrofolate ⇌ L-Methionine + Tetrahydrofolate  (cytosol)
   Genes: WP_128787744.1

15. O-Succinyl-L-homoserine succinate-lyase (deaminating; 2-oxobutanoate-forming), EC 2.5.1.48, 4.3.1.-
   H2O + O-Succinyl-L-homoserine → NH3 + Succinate + H+ + 2-Oxobutyrate  (cytosol)
   Genes: WP_128788028.1

16. Acetyl-CoA:L-homoserine O-acetyltransferase, EC 2.3.1.31
   Acetyl-CoA + L-Homoserine → O-Acetyl-L-homoserine + CoA  (cytosol)
   Genes: WP_128787238.1

17. S-Adenosyl-L-homocysteine hydrolase, EC 3.3.1.1
   H2O + S-Adenosyl-homocysteine → Homocysteine + Adenosine  (cytosol)

Genes: WP_049355629.1, WP_128787377.1, WP_128786767.1, WP_128788028.1, WP_128787315.1, WP_049356667.1, WP_128787334.1, WP_049357116.1, WP_128787238.1, WP_128787744.1

Subsystem: Cysteine and methionine metabolism